Taurine and hypotaurine metabolism in Streptococcus suis (strain JS14)
Subsystem of Path2Models BMID000000142528, a genome-scale metabolic model of Streptococcus suis (strain JS14). It holds 4 reactions and 4 genes.
The model assigns no subsystems; reactions are grouped by the KEGG pathway of their KEGG reaction, so a group may be only a fragment of its pathway. Arrows are two-way because the pipeline did not curate directions.

1. acetyl-CoA:phosphate acetyltransferase (MNXR4502_i), EC 2.3.1.8
   CoA + acetyl phosphate(2-) ⇌ acetyl-CoA(4-) + phosphate  (intracellular)
   Genes: SSUJS14_1038
   KEGG R00230

2. ATP:acetate phosphotransferase (MNXR390_i), EC 2.7.2.1, 2.7.2.15
   acetyl phosphate(2-) + ADP ⇌ acetate + ATP  (intracellular)
   Genes: SSUJS14_0134
   KEGG R00315

3. L-glutamate:NAD+ oxidoreductase (deaminating) (MNXR32818_i), EC 1.4.1.2, 1.4.1.3, 1.4.1.4
   H2O + NAD(+) + L-glutamate ⇌ H(+) + NADH(2-) + NH4(+) + 2-oxoglutarate  (intracellular)
   Genes: SSUJS14_0239
   KEGG R00243

4. L-Alanine:NAD+ oxidoreductase (deaminating) (MNXR621_i), EC 1.4.1.1
   H2O + L-alanine zwitterion + NAD(+) ⇌ H(+) + NADH(2-) + NH4(+) + pyruvate  (intracellular)
   Genes: SSUJS14_0329
   KEGG R00396